One subsystem of 1252 (emmaatlls/git_repository_emma), a genome-scale metabolic model of an organism or community that the file does not name: 4 reactions and 3 genes.
The model file names no subsystems; reactions are grouped by the subsystem or pathway that their identifiers have in BiGG, VMH, KEGG or MetaCyc, so a group may be only a fragment of its pathway.

reaction | equation | compartment | EC | gene rule | PMID
Selenate adenylyltransferase | ATP + H+ + Selenate -> Adenylylselenate + Diphosphate | cytosol | 2.7.7.4 | JKJOLH_03360 or (JKJOLH_03359 and JKJOLH_03360) | -
Adenylyl-selenate kinase | Adenylylselenate + ATP -> 3'-Phosphoadenylylselenate + ADP + H+ | cytosol | 2.7.1.25 | JKJOLH_03359 and JKJOLH_03360 | -
O3-Acetyl-L-serine acetate-lyase (adding hydrogen sulfide), cytosol | O-Acetyl-L-serine + Selenide -> Acetate + Selenocysteine | cytosol | 2.5.1.47 | - | -
Selenocysteine lyase (nadph) | Nicotinamide adenine dinucleotide phosphate - reduced + Selenocysteine -> L-Alanine + Nicotinamide adenine dinucleotide phosphate + Selenide | cytosol | - | JKJOLH_01880 | -

Subsystem: Selenoamino acid metabolism